AGORA2 Enterococcus faecalis B653: Drug metabolism
Organism: Enterococcus faecalis B653
6 reactions and 7 genes.

1. Alkaline Phosphatase (Fostamatinib) (ALKP_R788)
   O2 + R788 (Fostamatinib) => CO2 + H+ + phosphate + R406  (cytosol)
   Genes: 1169309.3.2351.peg

2. Chloramphenicol Microbiota nitroreduction (CAP_NR)
   Chloramphenicol + H+ + NADPH <=> H2O + NADP+ + Nitrosochloramphenicol  (cytosol)
   Genes: 1169309.3.315.peg

3. Clonazepam Microbiota nitroreduction (CZP_NR)
   Clonazepam + 3 H+ + 3 NADPH <=> 7-Aminoclonazepam + 2 H2O + 3 NADP+  (cytosol)
   Genes: 1169309.3.315.peg

4. Cytidine Deaminase (Gemcitabine) (DFDCYTDD)
   Gemcitabine + H2O + H+ => 2,2-Difluorodeoxyuridine + Ammonium  (cytosol)
   Genes: 1169309.3.150.peg

5. Cytosine Deaminase (5-Fluorocytosine) (FCSND)
   5-Fluorocytosine + H2O + H+ => 5-Fluorouracil + Ammonium  (cytosol)
   Genes: 1169309.3.292.peg or 1169309.3.302.peg or 1169309.3.800.peg or 1169309.3.801.peg

6. Nitrazepam Microbiota nitroreduction (NZP_NR)
   3 H+ + 3 NADPH + Nitrazepam, Benzalin, Neozepam <=> 7-Amino Nitrozepam + 2 H2O + 3 NADP+  (cytosol)
   Genes: 1169309.3.315.peg

Genes: 1169309.3.2351.peg, 1169309.3.315.peg, 1169309.3.150.peg, 1169309.3.292.peg, 1169309.3.302.peg, 1169309.3.800.peg, 1169309.3.801.peg